One subsystem of AGORA2 Escherichia coli KTE15, a genome-scale metabolic model of Escherichia coli KTE15, version 2.01: 9 reactions and 11 genes.

1. Ferrochelatase, Cytosol
   Fe2+ + Protoporphyrin => 2 H+ + Protoheme  (cytosol)
   Genes: WCU_RS22955

2. Heme O synthase, EC 2.5.1.-
   Farnesyl diphosphate + H2O + Protoheme => Heme O + Diphosphate  (cytosol)
   Genes: WCU_RS23185

3. glutamate-1-semialdehyde aminotransferase, EC 5.4.3.8
   L-Glutamate 1-semialdehyde <=> 5-Amino-4-oxopentanoate  (cytosol)
   Genes: WCU_RS00235

4. Porphobilinogen Synthase, EC 4.2.1.24
   2 5-Amino-4-oxopentanoate => 2 H2O + H+ + Porphobilinogen  (cytosol)
   Genes: WCU_RS23455

5. Hydroxymethylbilane Synthase, EC 2.5.1.61, 4.3.1.8
   H2O + 4 Porphobilinogen => Hydroxymethylbilane + 4 Ammonium  (cytosol)
   Genes: WCU_RS05180

6. Uroporphyrinogen-Iii Synthase, EC 4.2.1.75
   Hydroxymethylbilane => H2O + Uroporphyrinogen III  (cytosol)
   Genes: (WP_000026067.1 or WCU_RS05185) or (WP_001275854.1 or WCU_RS23555)

7. Uroporphyrinogen Decarboxylase (Uroporphyrinogen Iii), EC 4.1.1.37
   4 H+ + Uroporphyrinogen III => 4 CO2 + Coproporphyrinogen III  (cytosol)
   Genes: WCU_RS04120

8. Coproporphyrinogen Oxidase (O2 Required), EC 1.3.3.3
   Coproporphyrinogen III + 2 H+ + O2 => 2 CO2 + 2 H2O + Protoporphyrinogen IX  (cytosol)
   Genes: WCU_RS12855

9. uroporphyrinogen decarboxylase (uroporphyrinogen I), EC 4.1.1.37
   UroporphyrinogenI + 4 H+ => 4 CO2 + Coproporphyrinogen I  (cytosol)
   Genes: WCU_RS04120

Subsystem: Heme synthesis